Organism: Mus musculus
Category: Metabolic

Description
A triglyceride (TG, triacylglycerol, TAG, or triacylglyceride) is an ester derived from glycerol and three fatty acids. Triglycerides are the main constituents of body fat in humans and other animals, as well as vegetable fat. They are also present in the blood to enable the bidirectional transference of adipose fat and blood glucose from the liver, and are a major component of human skin oils (Wikipedia). De novo biosynthesis of triglycerides is also known as the phosphatidic acid pathway, and it is mainly associated with the liver and adipose tissue. All membrane-localized enzymes are coloured dark green in the image. First, dihydroxyacetone phosphate (or glycerone phosphate) from glycolysis is used by the cytosolic enzyme glycerol-3-phosphate dehydrogenase [NAD(+)] to synthesize sn-glycerol 3-phosphate. Second, the mitochondrial outer membrane enzyme glycerol-3-phosphate acyltransferase esterifies an acyl-group to the sn-1 position of sn-glycerol 3-phosphate to form 1-acyl-sn-glycerol 3-phosphate (lysophosphatidic acid or LPA). The next three steps are localized to the endoplasmic reticulum membrane. The enzyme 1-acyl-sn-glycerol-3-phosphate acyltransferase converts LPA into phosphatidic acid (1,2-diacyl-sn-glycerol 3-phosphate) by esterifying an acyl-group to the sn-2 position of the glycerol backbone. Next, magnesium-dependent phosphatidate phosphatase catalyzes the conversion of phosphatidic acid into diacylglycerol. Last, the enzyme diacylglycerol O-acyltransferase synthesizes triacylglycerol from diacylglycerol and a fatty acyl-CoA.

Proteins
Diacylglycerol O-acyltransferase 1 (Dgat1, Q9Z2A7); Glycerol-3-phosphate acyltransferase 1, mitochondrial (Gpam, Q61586); Phosphatidate phosphatase LPIN1 (Lpin1, Q91ZP3); 1-acyl-sn-glycerol-3-phosphate acyltransferase beta (Agpat2, Q8K3K7); Glycerol-3-phosphate dehydrogenase [NAD(+)], cytoplasmic (Gpd1, P13707)

Metabolites
Coenzyme A; DG(i-20:0/i-12:0/0:0); Dihydroxyacetone phosphate; Glycerol 3-phosphate; Hydrogen Ion; Isododecanoyl-CoA; Isoeicosanoyl-CoA; Isohexadecanoyl-CoA; LPA(i-20:0/0:0); NAD; NADH; PA(i-20:0/i-12:0); Phosphate; TG(i-20:0/i-12:0/i-16:0); Water

Reactions and transport
1. NADH + Dihydroxyacetone phosphate + Hydrogen Ion => NAD + Glycerol 3-phosphate; catalysed by Glycerol-3-phosphate dehydrogenase [NAD(+)], cytoplasmic (Gpd1)
2. Isoeicosanoyl-CoA + Glycerol 3-phosphate => Coenzyme A + LPA(i-20:0/0:0); catalysed by Glycerol-3-phosphate acyltransferase 1, mitochondrial (Gpam)
3. Transport: LPA(i-20:0/0:0) [Mitochondrial Outer Membrane] => LPA(i-20:0/0:0) [Endoplasmic Reticulum Membrane]
4. LPA(i-20:0/0:0) + Isododecanoyl-CoA => Coenzyme A + PA(i-20:0/i-12:0); catalysed by 1-acyl-sn-glycerol-3-phosphate acyltransferase beta (Agpat2)
5. PA(i-20:0/i-12:0) + Water => DG(i-20:0/i-12:0/0:0) + Phosphate; catalysed by Phosphatidate phosphatase LPIN1 (Lpin1)
6. Isohexadecanoyl-CoA + DG(i-20:0/i-12:0/0:0) => Coenzyme A + TG(i-20:0/i-12:0/i-16:0); catalysed by Diacylglycerol O-acyltransferase 1 (Dgat1)

Linked pathways
Glycolysis via Dihydroxyacetone phosphate

Pathway: De Novo Triacylglycerol Biosynthesis TG(i-20:0/i-12:0/i-16:0) (SMP0103885, PW104925)